Glyoxylate and dicarboxylate metabolism in an organism or community that the file does not name
Subsystem of FNED7-bin-2 (celawson87/reverseEcology), a genome-scale metabolic model of an organism or community that the file does not name. It holds 7 reactions and 6 genes.
The model file names no subsystems; reactions are grouped by the subsystem or pathway that their identifiers have in BiGG, VMH, KEGG or MetaCyc, so a group may be only a fragment of its pathway.

- NAD + Glycerate <=> NADH + H+ + Tartronate semialdehyde in the cytosol. Glycerate NAD oxidoreductase (EC 1.1.1.60), encoded by FNED7-bin-2_CDS_2405 or FNED7-bin-2_CDS_2405.
- NADP + Glycerate <=> NADPH + H+ + Tartronate semialdehyde in the cytosol. Glycerate NADP oxidoreductase (EC 1.1.1.60), encoded by FNED7-bin-2_CDS_2405 or FNED7-bin-2_CDS_2405.
- L-erythro-3-Methylmalyl-CoA <=> H2O + Mesaconyl-CoA in the cytosol. rxn03440 (EC 4.2.1.148), encoded by FNED7-bin-2_CDS_2718.
- 2 H2O2 => 2 H2O + O2 in the cytosol. hydrogen-peroxide:hydrogen-peroxide oxidoreductase (EC 1.11.1.21, 1.11.1.6), encoded by FNED7-bin-2_CDS_1929 or FNED7-bin-2_CDS_1929.
- H2O + 10-Formyltetrahydrofolate => Formate + H+ + Tetrahydrofolate in the cytosol. 10-Formyltetrahydrofolate amidohydrolase (EC 3.5.1.10), encoded by FNED7-bin-2_CDS_1809.
- NAD + Glycine + Tetrahydrofolate <=> NADH + CO2 + NH3 + 5-10-Methylenetetrahydrofolate in the cytosol. glycine synthase (EC 1.4.4.2, 1.8.1.4, 2.1.2.10), encoded by FNED7-bin-2_CDS_2142.
- CO2 + 2-Hydroxy-3-oxoadipate <=> 2-Oxoglutarate + Glyoxalate + H+ in the cytosol. 2 oxoglutarate glyoxylate succinaldehydetransferase decarboxylating (EC 2.2.1.5), encoded by FNED7-bin-2_CDS_2325.